One subsystem of Gut microbiome atlas model msp_0374, a genome-scale metabolic model of Gemmiger formicilis (metagenomic species pangenome msp_0374): 3 reactions.
The model file names no subsystems; reactions are grouped by the subsystem or pathway that their identifiers have in BiGG, VMH, KEGG or MetaCyc, so a group may be only a fragment of its pathway.

1. D-threo-2,4-diaminopentanoate:NADP+ oxidoreductase(phosphorylating), EC 1.2.1.12, 1.4.1.12
   H2O + NADP + 2,4-Diaminopentanoate <=> NADPH + NH3 + H+ + 2-Amino-4-oxopentanoate  (cytosol)

2. D-Ornithine:2-oxoglutarate aminotransferase, EC 2.6.1.21
   D-Ornithine + 2-Oxo acid <=> H+ + 2-Oxo-5-aminovalerate + D-Amino acid  (cytosol)

3. D-Arginine:2-oxoglutarate aminotransferase, EC 2.6.1.21
   D-Arginine + 2-Oxo acid <=> H+ + 2-Oxo-5-guanidinopentanoate + D-Amino acid  (cytosol)

Subsystem: D-Arginine and D-ornithine metabolism